1338.85 (emmamglass/PATHGENN): Starch and sucrose metabolism
Organism: Streptococcus intermedius
14 reactions and 23 genes.
The model file names no subsystems; reactions are grouped by the subsystem or pathway that their identifiers have in BiGG, VMH, KEGG or MetaCyc, so a group may be only a fragment of its pathway.
The model names genes by KEGG entries, such as siu:SII_1784. These are probably homologs, not this organism's own genes.

- Glucose-1-phosphate + Amylose ⇌ Starch + Phosphate in the cytosol. 1,4-alpha-D-Glucan:orthophosphate alpha-D-glucosyltransferase (EC 2.4.1.1), encoded by siu:SII_1784 or let:O77CONTIG1_04657 or sib:SIR_1826 or siu:SII_1785 or sie:SCIM_0892 or jep:BW721_00145 or sib:SIR_0483.
- Maltose + Protein N-pros-phosphohistidine ⇌ maltose-6-phosphate + Protein histidine in the cytosol. Protein-N(pai)-phosphohistidine:sugar N(pai)-phosphotransferase (EC 2.7.1.69), encoded by sie:SCIM_1566 or siu:SII_0337 or siu:SII_0336.
- Sucrose + Protein N-pros-phosphohistidine ⇌ 6-Phosphosucrose + Protein histidine in the cytosol. R06212 (EC 2.7.1.69), encoded by sanc:SANR_0093 or sib:SIR_1503.
- H2O + 6-Phosphosucrose ⇌ D-glucose-6-phosphate + D-Fructose in the cytosol. Beta-Fructofuranosidase (EC 3.2.1.26), encoded by sib:SIR_1504 or sie:SCIM_1181.
- TRHL + Protein N-pros-phosphohistidine ⇌ Trehalose 6-phosphate + Protein histidine in the cytosol. rxn11965 (EC 2.7.1.69), encoded by siu:SII_1263 or siu:SII_0336.
- Trehalose 6-phosphate + H2O ⇌ ALPHA-D-GLUCOSE + 6-O-phosphonato-alpha-D-glucopyranose in the cytosol. Alpha,Alpha-Trehalose-6-Phosphate Phosphoglucohydrolase (EC 3.2.1.122), encoded by siu:SII_1262.
- H2O + Sucrose ⇌ FRUCTOSE + ALPHA-D-GLUCOSE in the cytosol. R06088 (EC 3.2.1.20, 3.2.1.26, 3.2.1.48), encoded by sib:SIR_1504 or sie:SCIM_1181 or laci:CW733_16145.
- Brachiose + H2O ⇌ beta-D-Glucose + ALPHA-D-GLUCOSE in the cytosol. Isomaltose 6-alpha-D-glucanohydrolase (EC 3.2.1.10), encoded by cbe:Cbei_0735.
- CELB + H2O ⇌ 2 beta-D-Glucose in the cytosol. Cellobiose Glucohydrolase (EC 3.2.1.21), encoded by noa:BKM31_32915.
- H2O + Maltose ⇌ 2 ALPHA-D-GLUCOSE in the cytosol. maltose glucohydrolase (EC 3.2.1.20), encoded by laci:CW733_16145.
- ATP + FRUCTOSE ⇌ ADP + H+ + 6-O-phosphonato-beta-D-fructofuranose in the cytosol. Hexokinase (EC 2.7.1.1, 2.7.1.4), encoded by sib:SIR_1502.
- ATP + Glucose-1-phosphate → ADPglucose + PPi in the cytosol. Adenosine Diphosphate Glucose Pyrophosphorylase (EC 2.7.7.27), encoded by sie:SCIM_1116 or siu:SII_0465.
- D-Glucoside + H2O ⇌ ROH + D-Glucose in the cytosol. D-Glucoside glucohydrolase (EC 3.2.1.21), encoded by noa:BKM31_32915.
- H+ + UDPglucuronate → UDP-xylose + CO2 in the cytosol. Udp-Glucuronate Decarboxylase (EC 4.1.1.35), encoded by pbv:AR543_01970.

Genes: siu:SII_1784, let:O77CONTIG1_04657, sib:SIR_1826, siu:SII_1785, sie:SCIM_0892, jep:BW721_00145, sib:SIR_0483, sie:SCIM_1566, siu:SII_0337, siu:SII_0336, sanc:SANR_0093, sib:SIR_1503, siu:SII_1262, sib:SIR_1504, sie:SCIM_1181, laci:CW733_16145, sie:SCIM_1116, siu:SII_0465, noa:BKM31_32915, cbe:Cbei_0735, sib:SIR_1502, pbv:AR543_01970, siu:SII_1263